Choline/ethanolaminephosphotransferase (Choline/ethanolaminephosphotransferase 1, AAPT1, UniProt O82567) (part 2 of 2)

Organism: Arabidopsis thaliana

Reactions catalysed
CDP-N-dimethylethanolamine + DG(18:1(11Z)/22:0/0:0) => Cytidine monophosphate + Hydrogen Ion + PE-NMe2(18:1(11Z)/22:0)
DG(18:1(11Z)/22:0/0:0) + CDP-Choline => Cytidine monophosphate + Hydrogen Ion + PC(18:1(11Z)/22:0)
CDP-ethanolamine + DG(18:1(11Z)/22:1(13Z)/0:0) => Cytidine monophosphate + PE(18:1(11Z)/22:1(13Z))
CDP-N-methylethanolamine + DG(18:1(11Z)/22:1(13Z)/0:0) => Cytidine monophosphate + Hydrogen Ion + PE-NMe(18:1(11Z)/22:1(13Z))
CDP-N-dimethylethanolamine + DG(18:1(11Z)/22:1(13Z)/0:0) => Cytidine monophosphate + Hydrogen Ion + PE-NMe2(18:1(11Z)/22:1(13Z))
DG(18:1(11Z)/22:1(13Z)/0:0) + CDP-Choline => Cytidine monophosphate + Hydrogen Ion + PC(18:1(11Z)/22:1(13Z))
CDP-ethanolamine + DG(18:2(9Z,12Z)/18:2(9Z,12Z)/0:0) => Cytidine monophosphate + PE(18:2(9Z,12Z)/18:2(9Z,12Z))
CDP-N-methylethanolamine + DG(18:2(9Z,12Z)/18:2(9Z,12Z)/0:0) => Cytidine monophosphate + Hydrogen Ion + PE-NMe(18:2(9Z,12Z)/18:2(9Z,12Z))
CDP-N-dimethylethanolamine + DG(18:2(9Z,12Z)/18:2(9Z,12Z)/0:0) => Cytidine monophosphate + Hydrogen Ion + PE-NMe2(18:2(9Z,12Z)/18:2(9Z,12Z))
DG(18:2(9Z,12Z)/18:2(9Z,12Z)/0:0) + CDP-Choline => Cytidine monophosphate + Hydrogen Ion + PC(18:2(9Z,12Z)/18:2(9Z,12Z))
CDP-ethanolamine + DG(18:2(9Z,12Z)/18:3(6Z,9Z,12Z)/0:0) => Cytidine monophosphate + PE(18:2(9Z,12Z)/18:3(6Z,9Z,12Z))
CDP-N-methylethanolamine + DG(18:2(9Z,12Z)/18:3(6Z,9Z,12Z)/0:0) => Cytidine monophosphate + Hydrogen Ion + PE-NMe(18:2(9Z,12Z)/18:3(6Z,9Z,12Z))
CDP-N-dimethylethanolamine + DG(18:2(9Z,12Z)/18:3(6Z,9Z,12Z)/0:0) => Cytidine monophosphate + Hydrogen Ion + PE-NMe2(18:2(9Z,12Z)/18:3(6Z,9Z,12Z))
DG(18:2(9Z,12Z)/18:3(6Z,9Z,12Z)/0:0) + CDP-Choline => Cytidine monophosphate + Hydrogen Ion + PC(18:2(9Z,12Z)/18:3(6Z,9Z,12Z))
CDP-ethanolamine + DG(18:2(9Z,12Z)/18:3(9Z,12Z,15Z)/0:0) => Cytidine monophosphate + PE(18:2(9Z,12Z)/18:3(9Z,12Z,15Z))
CDP-N-methylethanolamine + DG(18:2(9Z,12Z)/18:3(9Z,12Z,15Z)/0:0) => Cytidine monophosphate + Hydrogen Ion + PE-NMe(18:2(9Z,12Z)/18:3(9Z,12Z,15Z))
CDP-N-dimethylethanolamine + DG(18:2(9Z,12Z)/18:3(9Z,12Z,15Z)/0:0) => Cytidine monophosphate + Hydrogen Ion + PE-NMe2(18:2(9Z,12Z)/18:3(9Z,12Z,15Z))
DG(18:2(9Z,12Z)/18:3(9Z,12Z,15Z)/0:0) + CDP-Choline => Cytidine monophosphate + Hydrogen Ion + PC(18:2(9Z,12Z)/18:3(9Z,12Z,15Z))
CDP-ethanolamine + DG(18:2(9Z,12Z)/20:0/0:0) => Cytidine monophosphate + PE(18:2(9Z,12Z)/20:0)
CDP-N-methylethanolamine + DG(18:2(9Z,12Z)/20:0/0:0) => Cytidine monophosphate + Hydrogen Ion + PE-NMe(18:2(9Z,12Z)/20:0)
CDP-N-dimethylethanolamine + DG(18:2(9Z,12Z)/20:0/0:0) => Cytidine monophosphate + Hydrogen Ion + PE-NMe2(18:2(9Z,12Z)/20:0)
DG(18:2(9Z,12Z)/20:0/0:0) + CDP-Choline => Cytidine monophosphate + Hydrogen Ion + PC(18:2(9Z,12Z)/20:0)
CDP-ethanolamine + DG(18:2(9Z,12Z)/20:1(11Z)/0:0) => Cytidine monophosphate + PE(18:2(9Z,12Z)/20:1(11Z))
CDP-N-methylethanolamine + DG(18:2(9Z,12Z)/20:1(11Z)/0:0) => Cytidine monophosphate + Hydrogen Ion + PE-NMe(18:2(9Z,12Z)/20:1(11Z))
CDP-N-dimethylethanolamine + DG(18:2(9Z,12Z)/20:1(11Z)/0:0) => Cytidine monophosphate + Hydrogen Ion + PE-NMe2(18:2(9Z,12Z)/20:1(11Z))
DG(18:2(9Z,12Z)/20:1(11Z)/0:0) + CDP-Choline => Cytidine monophosphate + Hydrogen Ion + PC(18:2(9Z,12Z)/20:1(11Z))
CDP-ethanolamine + DG(18:2(9Z,12Z)/20:1(13Z)/0:0) => Cytidine monophosphate + PE(18:2(9Z,12Z)/20:1(13Z))
CDP-N-methylethanolamine + DG(18:2(9Z,12Z)/20:1(13Z)/0:0) => Cytidine monophosphate + Hydrogen Ion + PE-NMe(18:2(9Z,12Z)/20:1(13Z))
CDP-N-dimethylethanolamine + DG(18:2(9Z,12Z)/20:1(13Z)/0:0) => Cytidine monophosphate + Hydrogen Ion + PE-NMe2(18:2(9Z,12Z)/20:1(13Z))
DG(18:2(9Z,12Z)/20:1(13Z)/0:0) + CDP-Choline => Cytidine monophosphate + Hydrogen Ion + PC(18:2(9Z,12Z)/20:1(13Z))
CDP-ethanolamine + DG(18:2(9Z,12Z)/22:0/0:0) => Cytidine monophosphate + PE(18:2(9Z,12Z)/22:0)
CDP-N-methylethanolamine + DG(18:2(9Z,12Z)/22:0/0:0) => Cytidine monophosphate + Hydrogen Ion + PE-NMe(18:2(9Z,12Z)/22:0)
CDP-N-dimethylethanolamine + DG(18:2(9Z,12Z)/22:0/0:0) => Cytidine monophosphate + Hydrogen Ion + PE-NMe2(18:2(9Z,12Z)/22:0)
DG(18:2(9Z,12Z)/22:0/0:0) + CDP-Choline => Cytidine monophosphate + Hydrogen Ion + PC(18:2(9Z,12Z)/22:0)
CDP-ethanolamine + DG(18:2(9Z,12Z)/22:1(13Z)/0:0) => Cytidine monophosphate + PE(18:2(9Z,12Z)/22:1(13Z))
CDP-N-methylethanolamine + DG(18:2(9Z,12Z)/22:1(13Z)/0:0) => Cytidine monophosphate + Hydrogen Ion + PE-NMe(18:2(9Z,12Z)/22:1(13Z))
CDP-N-dimethylethanolamine + DG(18:2(9Z,12Z)/22:1(13Z)/0:0) => Cytidine monophosphate + Hydrogen Ion + PE-NMe2(18:2(9Z,12Z)/22:1(13Z))
DG(18:2(9Z,12Z)/22:1(13Z)/0:0) + CDP-Choline => Cytidine monophosphate + Hydrogen Ion + PC(18:2(9Z,12Z)/22:1(13Z))
CDP-ethanolamine + DG(18:3(6Z,9Z,12Z)/18:3(6Z,9Z,12Z)/0:0) => Cytidine monophosphate + PE(18:3(6Z,9Z,12Z)/18:3(6Z,9Z,12Z))
CDP-N-methylethanolamine + DG(18:3(6Z,9Z,12Z)/18:3(6Z,9Z,12Z)/0:0) => Cytidine monophosphate + Hydrogen Ion + PE-NMe(18:3(6Z,9Z,12Z)/18:3(6Z,9Z,12Z))
CDP-N-dimethylethanolamine + DG(18:3(6Z,9Z,12Z)/18:3(6Z,9Z,12Z)/0:0) => Cytidine monophosphate + Hydrogen Ion + PE-NMe2(18:3(6Z,9Z,12Z)/18:3(6Z,9Z,12Z))
DG(18:3(6Z,9Z,12Z)/18:3(6Z,9Z,12Z)/0:0) + CDP-Choline => Cytidine monophosphate + Hydrogen Ion + PC(18:3(6Z,9Z,12Z)/18:3(6Z,9Z,12Z))
CDP-ethanolamine + DG(18:3(6Z,9Z,12Z)/18:3(9Z,12Z,15Z)/0:0) => Cytidine monophosphate + PE(18:3(6Z,9Z,12Z)/18:3(9Z,12Z,15Z))
CDP-N-methylethanolamine + DG(18:3(6Z,9Z,12Z)/18:3(9Z,12Z,15Z)/0:0) => Cytidine monophosphate + Hydrogen Ion + PE-NMe(18:3(6Z,9Z,12Z)/18:3(9Z,12Z,15Z))
CDP-N-dimethylethanolamine + DG(18:3(6Z,9Z,12Z)/18:3(9Z,12Z,15Z)/0:0) => Cytidine monophosphate + Hydrogen Ion + PE-NMe2(18:3(6Z,9Z,12Z)/18:3(9Z,12Z,15Z))
DG(18:3(6Z,9Z,12Z)/18:3(9Z,12Z,15Z)/0:0) + CDP-Choline => Cytidine monophosphate + Hydrogen Ion + PC(18:3(6Z,9Z,12Z)/18:3(9Z,12Z,15Z))
CDP-ethanolamine + DG(18:3(6Z,9Z,12Z)/20:0/0:0) => Cytidine monophosphate + PE(18:3(6Z,9Z,12Z)/20:0)
CDP-N-methylethanolamine + DG(18:3(6Z,9Z,12Z)/20:0/0:0) => Cytidine monophosphate + Hydrogen Ion + PE-NMe(18:3(6Z,9Z,12Z)/20:0)
CDP-N-dimethylethanolamine + DG(18:3(6Z,9Z,12Z)/20:0/0:0) => Cytidine monophosphate + Hydrogen Ion + PE-NMe2(18:3(6Z,9Z,12Z)/20:0)
DG(18:3(6Z,9Z,12Z)/20:0/0:0) + CDP-Choline => Cytidine monophosphate + Hydrogen Ion + PC(18:3(6Z,9Z,12Z)/20:0)
CDP-ethanolamine + DG(18:3(6Z,9Z,12Z)/20:1(11Z)/0:0) => Cytidine monophosphate + PE(18:3(6Z,9Z,12Z)/20:1(11Z))
CDP-N-methylethanolamine + DG(18:3(6Z,9Z,12Z)/20:1(11Z)/0:0) => Cytidine monophosphate + Hydrogen Ion + PE-NMe(18:3(6Z,9Z,12Z)/20:1(11Z))
CDP-N-dimethylethanolamine + DG(18:3(6Z,9Z,12Z)/20:1(11Z)/0:0) => Cytidine monophosphate + Hydrogen Ion + PE-NMe2(18:3(6Z,9Z,12Z)/20:1(11Z))
DG(18:3(6Z,9Z,12Z)/20:1(11Z)/0:0) + CDP-Choline => Cytidine monophosphate + Hydrogen Ion + PC(18:3(6Z,9Z,12Z)/20:1(11Z))
CDP-ethanolamine + DG(18:3(6Z,9Z,12Z)/20:1(13Z)/0:0) => Cytidine monophosphate + PE(18:3(6Z,9Z,12Z)/20:1(13Z))
CDP-N-methylethanolamine + DG(18:3(6Z,9Z,12Z)/20:1(13Z)/0:0) => Cytidine monophosphate + Hydrogen Ion + PE-NMe(18:3(6Z,9Z,12Z)/20:1(13Z))
CDP-N-dimethylethanolamine + DG(18:3(6Z,9Z,12Z)/20:1(13Z)/0:0) => Cytidine monophosphate + Hydrogen Ion + PE-NMe2(18:3(6Z,9Z,12Z)/20:1(13Z))
DG(18:3(6Z,9Z,12Z)/20:1(13Z)/0:0) + CDP-Choline => Cytidine monophosphate + Hydrogen Ion + PC(18:3(6Z,9Z,12Z)/20:1(13Z))
CDP-ethanolamine + DG(18:3(6Z,9Z,12Z)/22:0/0:0) => Cytidine monophosphate + PE(18:3(6Z,9Z,12Z)/22:0)
CDP-N-methylethanolamine + DG(18:3(6Z,9Z,12Z)/22:0/0:0) => Cytidine monophosphate + Hydrogen Ion + PE-NMe(18:3(6Z,9Z,12Z)/22:0)
CDP-N-dimethylethanolamine + DG(18:3(6Z,9Z,12Z)/22:0/0:0) => Cytidine monophosphate + Hydrogen Ion + PE-NMe2(18:3(6Z,9Z,12Z)/22:0)
DG(18:3(6Z,9Z,12Z)/22:0/0:0) + CDP-Choline => Cytidine monophosphate + Hydrogen Ion + PC(18:3(6Z,9Z,12Z)/22:0)
CDP-ethanolamine + DG(18:3(6Z,9Z,12Z)/22:1(13Z)/0:0) => Cytidine monophosphate + PE(18:3(6Z,9Z,12Z)/22:1(13Z))
CDP-N-methylethanolamine + DG(18:3(6Z,9Z,12Z)/22:1(13Z)/0:0) => Cytidine monophosphate + Hydrogen Ion + PE-NMe(18:3(6Z,9Z,12Z)/22:1(13Z))
CDP-N-dimethylethanolamine + DG(18:3(6Z,9Z,12Z)/22:1(13Z)/0:0) => Cytidine monophosphate + Hydrogen Ion + PE-NMe2(18:3(6Z,9Z,12Z)/22:1(13Z))
DG(18:3(6Z,9Z,12Z)/22:1(13Z)/0:0) + CDP-Choline => Cytidine monophosphate + Hydrogen Ion + PC(18:3(6Z,9Z,12Z)/22:1(13Z))
CDP-ethanolamine + DG(18:3(9Z,12Z,15Z)/18:3(9Z,12Z,15Z)/0:0) => Cytidine monophosphate + PE(18:3(9Z,12Z,15Z)/18:3(9Z,12Z,15Z))
CDP-N-methylethanolamine + DG(18:3(9Z,12Z,15Z)/18:3(9Z,12Z,15Z)/0:0) => Cytidine monophosphate + Hydrogen Ion + PE-NMe(18:3(9Z,12Z,15Z)/18:3(9Z,12Z,15Z))
CDP-N-dimethylethanolamine + DG(18:3(9Z,12Z,15Z)/18:3(9Z,12Z,15Z)/0:0) => Cytidine monophosphate + Hydrogen Ion + PE-NMe2(18:3(9Z,12Z,15Z)/18:3(9Z,12Z,15Z))
DG(18:3(9Z,12Z,15Z)/18:3(9Z,12Z,15Z)/0:0) + CDP-Choline => Cytidine monophosphate + Hydrogen Ion + PC(18:3(9Z,12Z,15Z)/18:3(9Z,12Z,15Z))
CDP-ethanolamine + DG(18:3(9Z,12Z,15Z)/20:0/0:0) => Cytidine monophosphate + PE(18:3(9Z,12Z,15Z)/20:0)
CDP-N-methylethanolamine + DG(18:3(9Z,12Z,15Z)/20:0/0:0) => Cytidine monophosphate + Hydrogen Ion + PE-NMe(18:3(9Z,12Z,15Z)/20:0)
CDP-N-dimethylethanolamine + DG(18:3(9Z,12Z,15Z)/20:0/0:0) => Cytidine monophosphate + Hydrogen Ion + PE-NMe2(18:3(9Z,12Z,15Z)/20:0)
DG(18:3(9Z,12Z,15Z)/20:0/0:0) + CDP-Choline => Cytidine monophosphate + Hydrogen Ion + PC(18:3(9Z,12Z,15Z)/20:0)
CDP-ethanolamine + DG(18:3(9Z,12Z,15Z)/20:1(11Z)/0:0) => Cytidine monophosphate + PE(18:3(9Z,12Z,15Z)/20:1(11Z))
CDP-N-methylethanolamine + DG(18:3(9Z,12Z,15Z)/20:1(11Z)/0:0) => Cytidine monophosphate + Hydrogen Ion + PE-NMe(18:3(9Z,12Z,15Z)/20:1(11Z))
CDP-N-dimethylethanolamine + DG(18:3(9Z,12Z,15Z)/20:1(11Z)/0:0) => Cytidine monophosphate + Hydrogen Ion + PE-NMe2(18:3(9Z,12Z,15Z)/20:1(11Z))
DG(18:3(9Z,12Z,15Z)/20:1(11Z)/0:0) + CDP-Choline => Cytidine monophosphate + Hydrogen Ion + PC(18:3(9Z,12Z,15Z)/20:1(11Z))
CDP-ethanolamine + DG(18:3(9Z,12Z,15Z)/20:1(13Z)/0:0) => Cytidine monophosphate + PE(18:3(9Z,12Z,15Z)/20:1(13Z))
CDP-N-methylethanolamine + DG(18:3(9Z,12Z,15Z)/20:1(13Z)/0:0) => Cytidine monophosphate + Hydrogen Ion + PE-NMe(18:3(9Z,12Z,15Z)/20:1(13Z))
CDP-N-dimethylethanolamine + DG(18:3(9Z,12Z,15Z)/20:1(13Z)/0:0) => Cytidine monophosphate + Hydrogen Ion + PE-NMe2(18:3(9Z,12Z,15Z)/20:1(13Z))
DG(18:3(9Z,12Z,15Z)/20:1(13Z)/0:0) + CDP-Choline => Cytidine monophosphate + Hydrogen Ion + PC(18:3(9Z,12Z,15Z)/20:1(13Z))
CDP-ethanolamine + DG(18:3(9Z,12Z,15Z)/22:0/0:0) => Cytidine monophosphate + PE(18:3(9Z,12Z,15Z)/22:0)
CDP-N-methylethanolamine + DG(18:3(9Z,12Z,15Z)/22:0/0:0) => Cytidine monophosphate + Hydrogen Ion + PE-NMe(18:3(9Z,12Z,15Z)/22:0)
CDP-N-dimethylethanolamine + DG(18:3(9Z,12Z,15Z)/22:0/0:0) => Cytidine monophosphate + Hydrogen Ion + PE-NMe2(18:3(9Z,12Z,15Z)/22:0)
DG(18:3(9Z,12Z,15Z)/22:0/0:0) + CDP-Choline => Cytidine monophosphate + Hydrogen Ion + PC(18:3(9Z,12Z,15Z)/22:0)
CDP-ethanolamine + DG(18:3(9Z,12Z,15Z)/22:1(13Z)/0:0) => Cytidine monophosphate + PE(18:3(9Z,12Z,15Z)/22:1(13Z))
CDP-N-methylethanolamine + DG(18:3(9Z,12Z,15Z)/22:1(13Z)/0:0) => Cytidine monophosphate + Hydrogen Ion + PE-NMe(18:3(9Z,12Z,15Z)/22:1(13Z))
CDP-N-dimethylethanolamine + DG(18:3(9Z,12Z,15Z)/22:1(13Z)/0:0) => Cytidine monophosphate + Hydrogen Ion + PE-NMe2(18:3(9Z,12Z,15Z)/22:1(13Z))
DG(18:3(9Z,12Z,15Z)/22:1(13Z)/0:0) + CDP-Choline => Cytidine monophosphate + Hydrogen Ion + PC(18:3(9Z,12Z,15Z)/22:1(13Z))
CDP-ethanolamine + DG(20:0/20:0/0:0) => Cytidine monophosphate + PE(20:0/20:0)
CDP-N-methylethanolamine + DG(20:0/20:0/0:0) => Cytidine monophosphate + Hydrogen Ion + PE-NMe(20:0/20:0)
CDP-N-dimethylethanolamine + DG(20:0/20:0/0:0) => Cytidine monophosphate + Hydrogen Ion + PE-NMe2(20:0/20:0)
DG(20:0/20:0/0:0) + CDP-Choline => Cytidine monophosphate + Hydrogen Ion + PC(20:0/20:0)
CDP-ethanolamine + DG(20:0/20:1(11Z)/0:0) => Cytidine monophosphate + PE(20:0/20:1(11Z))
CDP-N-methylethanolamine + DG(20:0/20:1(11Z)/0:0) => Cytidine monophosphate + Hydrogen Ion + PE-NMe(20:0/20:1(11Z))
CDP-N-dimethylethanolamine + DG(20:0/20:1(11Z)/0:0) => Cytidine monophosphate + Hydrogen Ion + PE-NMe2(20:0/20:1(11Z))
DG(20:0/20:1(11Z)/0:0) + CDP-Choline => Cytidine monophosphate + Hydrogen Ion + PC(20:0/20:1(11Z))
CDP-ethanolamine + DG(20:0/20:1(13Z)/0:0) => Cytidine monophosphate + PE(20:0/20:1(13Z))
CDP-N-methylethanolamine + DG(20:0/20:1(13Z)/0:0) => Cytidine monophosphate + Hydrogen Ion + PE-NMe(20:0/20:1(13Z))
CDP-N-dimethylethanolamine + DG(20:0/20:1(13Z)/0:0) => Cytidine monophosphate + Hydrogen Ion + PE-NMe2(20:0/20:1(13Z))
DG(20:0/20:1(13Z)/0:0) + CDP-Choline => Cytidine monophosphate + Hydrogen Ion + PC(20:0/20:1(13Z))
CDP-ethanolamine + DG(20:0/22:0/0:0) => Cytidine monophosphate + PE(20:0/22:0)
CDP-N-methylethanolamine + DG(20:0/22:0/0:0) => Cytidine monophosphate + Hydrogen Ion + PE-NMe(20:0/22:0)
CDP-N-dimethylethanolamine + DG(20:0/22:0/0:0) => Cytidine monophosphate + Hydrogen Ion + PE-NMe2(20:0/22:0)
DG(20:0/22:0/0:0) + CDP-Choline => Cytidine monophosphate + Hydrogen Ion + PC(20:0/22:0)
CDP-ethanolamine + DG(20:0/22:1(13Z)/0:0) => Cytidine monophosphate + PE(20:0/22:1(13Z))
CDP-N-methylethanolamine + DG(20:0/22:1(13Z)/0:0) => Cytidine monophosphate + Hydrogen Ion + PE-NMe(20:0/22:1(13Z))
CDP-N-dimethylethanolamine + DG(20:0/22:1(13Z)/0:0) => Cytidine monophosphate + Hydrogen Ion + PE-NMe2(20:0/22:1(13Z))
DG(20:0/22:1(13Z)/0:0) + CDP-Choline => Cytidine monophosphate + Hydrogen Ion + PC(20:0/22:1(13Z))
CDP-ethanolamine + DG(20:1(11Z)/20:1(11Z)/0:0) => Cytidine monophosphate + PE(20:1(11Z)/20:1(11Z))
CDP-N-methylethanolamine + DG(20:1(11Z)/20:1(11Z)/0:0) => Cytidine monophosphate + Hydrogen Ion + PE-NMe(20:1(11Z)/20:1(11Z))
CDP-N-dimethylethanolamine + DG(20:1(11Z)/20:1(11Z)/0:0) => Cytidine monophosphate + Hydrogen Ion + PE-NMe2(20:1(11Z)/20:1(11Z))
DG(20:1(11Z)/20:1(11Z)/0:0) + CDP-Choline => Cytidine monophosphate + Hydrogen Ion + PC(20:1(11Z)/20:1(11Z))
CDP-ethanolamine + DG(20:1(11Z)/20:1(13Z)/0:0) => Cytidine monophosphate + PE(20:1(11Z)/20:1(13Z))
CDP-N-methylethanolamine + DG(20:1(11Z)/20:1(13Z)/0:0) => Cytidine monophosphate + Hydrogen Ion + PE-NMe(20:1(11Z)/20:1(13Z))
CDP-N-dimethylethanolamine + DG(20:1(11Z)/20:1(13Z)/0:0) => Cytidine monophosphate + Hydrogen Ion + PE-NMe2(20:1(11Z)/20:1(13Z))
DG(20:1(11Z)/20:1(13Z)/0:0) + CDP-Choline => Cytidine monophosphate + Hydrogen Ion + PC(20:1(11Z)/20:1(13Z))
CDP-ethanolamine + DG(20:1(11Z)/22:0/0:0) => Cytidine monophosphate + PE(20:1(11Z)/22:0)
CDP-N-methylethanolamine + DG(20:1(11Z)/22:0/0:0) => Cytidine monophosphate + Hydrogen Ion + PE-NMe(20:1(11Z)/22:0)
CDP-N-dimethylethanolamine + DG(20:1(11Z)/22:0/0:0) => Cytidine monophosphate + Hydrogen Ion + PE-NMe2(20:1(11Z)/22:0)
DG(20:1(11Z)/22:0/0:0) + CDP-Choline => Cytidine monophosphate + Hydrogen Ion + PC(20:1(11Z)/22:0)
CDP-ethanolamine + DG(20:1(11Z)/22:1(13Z)/0:0) => Cytidine monophosphate + PE(20:1(11Z)/22:1(13Z))
CDP-N-methylethanolamine + DG(20:1(11Z)/22:1(13Z)/0:0) => Cytidine monophosphate + Hydrogen Ion + PE-NMe(20:1(11Z)/22:1(13Z))
CDP-N-dimethylethanolamine + DG(20:1(11Z)/22:1(13Z)/0:0) => Cytidine monophosphate + Hydrogen Ion + PE-NMe2(20:1(11Z)/22:1(13Z))
DG(20:1(11Z)/22:1(13Z)/0:0) + CDP-Choline => Cytidine monophosphate + Hydrogen Ion + PC(20:1(11Z)/22:1(13Z))
CDP-ethanolamine + DG(20:1(13Z)/20:1(13Z)/0:0) => Cytidine monophosphate + PE(20:1(13Z)/20:1(13Z))
CDP-N-methylethanolamine + DG(20:1(13Z)/20:1(13Z)/0:0) => Cytidine monophosphate + Hydrogen Ion + PE-NMe(20:1(13Z)/20:1(13Z))
CDP-N-dimethylethanolamine + DG(20:1(13Z)/20:1(13Z)/0:0) => Cytidine monophosphate + Hydrogen Ion + PE-NMe2(20:1(13Z)/20:1(13Z))
DG(20:1(13Z)/20:1(13Z)/0:0) + CDP-Choline => Cytidine monophosphate + Hydrogen Ion + PC(20:1(13Z)/20:1(13Z))
CDP-ethanolamine + DG(20:1(13Z)/22:0/0:0) => Cytidine monophosphate + PE(20:1(13Z)/22:0)
CDP-N-methylethanolamine + DG(20:1(13Z)/22:0/0:0) => Cytidine monophosphate + Hydrogen Ion + PE-NMe(20:1(13Z)/22:0)
CDP-N-dimethylethanolamine + DG(20:1(13Z)/22:0/0:0) => Cytidine monophosphate + Hydrogen Ion + PE-NMe2(20:1(13Z)/22:0)
DG(20:1(13Z)/22:0/0:0) + CDP-Choline => Cytidine monophosphate + Hydrogen Ion + PC(20:1(13Z)/22:0)
CDP-ethanolamine + DG(20:1(13Z)/22:1(13Z)/0:0) => Cytidine monophosphate + PE(20:1(13Z)/22:1(13Z))
CDP-N-methylethanolamine + DG(20:1(13Z)/22:1(13Z)/0:0) => Cytidine monophosphate + Hydrogen Ion + PE-NMe(20:1(13Z)/22:1(13Z))
CDP-N-dimethylethanolamine + DG(20:1(13Z)/22:1(13Z)/0:0) => Cytidine monophosphate + Hydrogen Ion + PE-NMe2(20:1(13Z)/22:1(13Z))
DG(20:1(13Z)/22:1(13Z)/0:0) + CDP-Choline => Cytidine monophosphate + Hydrogen Ion + PC(20:1(13Z)/22:1(13Z))
CDP-ethanolamine + DG(22:0/22:0/0:0) => Cytidine monophosphate + PE(22:0/22:0)
CDP-N-methylethanolamine + DG(22:0/22:0/0:0) => Cytidine monophosphate + Hydrogen Ion + PE-NMe(22:0/22:0)
CDP-N-dimethylethanolamine + DG(22:0/22:0/0:0) => Cytidine monophosphate + Hydrogen Ion + PE-NMe2(22:0/22:0)
DG(22:0/22:0/0:0) + CDP-Choline => Cytidine monophosphate + Hydrogen Ion + PC(22:0/22:0)
CDP-ethanolamine + DG(22:0/22:1(13Z)/0:0) => Cytidine monophosphate + PE(22:0/22:1(13Z))
CDP-N-methylethanolamine + DG(22:0/22:1(13Z)/0:0) => Cytidine monophosphate + Hydrogen Ion + PE-NMe(22:0/22:1(13Z))
CDP-N-dimethylethanolamine + DG(22:0/22:1(13Z)/0:0) => Cytidine monophosphate + Hydrogen Ion + PE-NMe2(22:0/22:1(13Z))
DG(22:0/22:1(13Z)/0:0) + CDP-Choline => Cytidine monophosphate + Hydrogen Ion + PC(22:0/22:1(13Z))
CDP-ethanolamine + DG(22:1(13Z)/22:1(13Z)/0:0) => Cytidine monophosphate + PE(22:1(13Z)/22:1(13Z))
CDP-N-methylethanolamine + DG(22:1(13Z)/22:1(13Z)/0:0) => Cytidine monophosphate + Hydrogen Ion + PE-NMe(22:1(13Z)/22:1(13Z))
CDP-N-dimethylethanolamine + DG(22:1(13Z)/22:1(13Z)/0:0) => Cytidine monophosphate + Hydrogen Ion + PE-NMe2(22:1(13Z)/22:1(13Z))
DG(22:1(13Z)/22:1(13Z)/0:0) + CDP-Choline => Cytidine monophosphate + Hydrogen Ion + PC(22:1(13Z)/22:1(13Z))

Function
Choline/ethanolaminephosphotransferase, localized to the cell membrane, catalyzes both phosphatidylcholine and phosphatidylethanolamine biosynthesis from CDP-choline and CDP-ethanolamine, respectively. It has a higher cholinephosphotransferase activity than ethanolaminephosphotransferase activity (Uniprot). In Arabidopsis thaliana, it is encoded by two differentially expressed genes (AAPT1, AAPT2). It requires either magnesium or manganese ions as cofactors. It may also take a CDP-N-methylethanolamine and CDP-N-dimethylethanolamine as substrates to form phosphatidyl-N-methylethanolamine and a phosphatidyl-N-dimethylethanolamine respectively.